One subsystem of Path2Models BMID000000140545, a genome-scale metabolic model of Haloferax volcanii (strain ATCC 29605 / DSM 3757 / JCM 8879 / NBRC 14742 / NCIMB 2012 / VKM B-1768 / DS2): 6 reactions and 8 genes.
The model assigns no subsystems; reactions are grouped by the KEGG pathway of their KEGG reaction, so a group may be only a fragment of its pathway. Arrows are two-way because the pipeline did not curate directions.

- H2O + NADP(+) + 2,5-dioxopentanoate ⇌ 2 H(+) + 2-oxoglutarate + NADPH in the intracellular. 2,5-dioxopentanoate:NADP+ 5-oxidoreductase (EC 1.2.1.-, 1.2.1.26, 1.2.1.3), encoded by HVO_RS10415 or xacF or xacF or HVO_RS01795 or MetaCyc_GCOK_3696_MONOMER.
- H2O + L-ascorbate-6-phosphate ⇌ H(+) + 3-dehydro-L-gulonate 6-phosphate in the intracellular. R07677 (EC 3.1.1.-), encoded by HVO_RS12510.
- H2O + L-gulono-1,4-lactone ⇌ H(+) + L-gulonate in the intracellular. L-Gulono-1,4-lactone lactonohydrolase (EC 3.1.1.17, 3.1.1.25), encoded by MetaCyc_GCOK_3740_MONOMER.
- H2O + L-galactose 1-phosphate(2-) ⇌ L-galactopyranose + phosphate in the intracellular. R07674 (EC 3.1.3.-), no gene assigned.
- H2O + UDP-D-glucose(2-) + 2 NAD(+) ⇌ 3 H(+) + 2 NADH(2-) + UDP-alpha-D-glucuronate(3-) in the intracellular. UDP-glucose:NAD+ 6-oxidoreductase (EC 1.1.1.22), encoded by aglM or MetaCyc_GCOK_1534_MONOMER.
- 3 H(+) + NADH(2-) + D-glucarate ⇌ D-glucurono-6,3-lactone + 2 H2O + NAD(+) in the intracellular. D-Glucuronolactone:NAD+ oxidoreductase (EC 1.2.1.3), encoded by HVO_RS10415 or xacF or xacF or HVO_RS01795.

Subsystem: Ascorbate and aldarate metabolism